C_acetobutylicum (DriesClose/Validation-PaRMMoSaHN): inosine 5'-phosphate degradation
Organism: an organism or community that the file does not name
28 reactions and 4 genes.

- H2O + AMP → Phosphate + Adenosine in the cytosol. Adenosine 5'-monophosphate phosphohydrolase (EC 3.1.3.5), encoded by BCPNCO_02325. KEGG R00183; MetaNetX MNXR102037.
- Phosphate + Adenosine ⇌ Adenine + Ribose 1-phosphate in the cytosol. Adenosine:phosphate alpha-D-ribosyltransferase (EC 2.4.2.1), encoded by BCPNCO_10610. KEGG R01561; MetaNetX MNXR103343.
- Phosphate + Deoxyadenosine ⇌ Adenine + deoxyribose-1-phosphate in the cytosol. Deoxyadenosine:orthophosphate ribosyltransferase (EC 2.4.2.1), encoded by BCPNCO_10610. KEGG R02557; MetaNetX MNXR103344.
- Phosphate + Deoxyguanosine ⇌ Guanine + deoxyribose-1-phosphate in the cytosol. Deoxyguanosine:orthophosphate ribosyltransferase (EC 2.4.2.2, 2.4.2.4), encoded by BCPNCO_08025 or BCPNCO_10610. KEGG R01969; MetaNetX MNXR103346.
- Phosphate + Guanosine ⇌ Ribose 1-phosphate + Guanine in the cytosol. guanosine:phosphate alpha-D-ribosyltransferase (EC 2.4.2.1), encoded by BCPNCO_10610. KEGG R02147; MetaNetX MNXR103345.
- Phosphate + Inosine ⇌ Ribose 1-phosphate + HYXN in the cytosol. inosine:phosphate alpha-D-ribosyltransferase (EC 2.4.2.1), encoded by BCPNCO_10610. KEGG R01863; MetaNetX MNXR103347.
- Phosphate + Deoxyinosine ⇌ HYXN + deoxyribose-1-phosphate in the cytosol. Deoxyinosine:orthophosphate ribosyltransferase (EC 2.4.2.2, 2.4.2.4), encoded by BCPNCO_08025 or BCPNCO_10610. KEGG R02748; MetaNetX MNXR103348.
- Phosphate + Deoxyuridine ⇌ Uracil + deoxyribose-1-phosphate in the cytosol. deoxyuridine:orthophosphate 2-deoxy-D-ribosyltransferase (EC 2.4.2.2, 2.4.2.4), encoded by BCPNCO_08025 or BCPNCO_10610. KEGG R02484; MetaNetX MNXR97818.
- Phosphate + Nebularine ⇌ Ribose 1-phosphate + Purine in the cytosol. purine-nucleoside:phosphate ribosyltransferase (EC 2.4.2.1), encoded by BCPNCO_10610. KEGG R08368; MetaNetX MNXR103350.
- H2O + CMP → Phosphate + Cytidine in the cytosol. Cytidine-5'-monophosphate phosphohydrolase (EC 3.1.3.5), encoded by BCPNCO_02325. KEGG R00511; MetaNetX MNXR102034.
- H2O + UMP → Phosphate + Uridine in the cytosol. Uridine 5'-monophosphate phosphohydrolase (EC 3.1.3.5), encoded by BCPNCO_02325. KEGG R00963; MetaNetX MNXR102032.
- H2O + IMP → Phosphate + Inosine in the cytosol. Inosine 5'-monophosphate phosphohydrolase (EC 3.1.3.5), encoded by BCPNCO_02325. KEGG R01126; MetaNetX MNXR102030.
- H2O + NAD + IMP ⇌ H+ + NADH + XMP in the cytosol. IMP:NAD+ oxidoreductase (EC 1.1.1.205, 1.2.1.14), encoded by BCPNCO_13850. KEGG R01130; MetaNetX MNXR100830.
- H2O + XMP → Phosphate + Xanthosine in the cytosol. Xanthosine 5'-phosphate phosphohydrolase (EC 3.1.3.5), encoded by BCPNCO_02325. KEGG R02719; MetaNetX MNXR102029.
- Phosphate + Xanthosine → Ribose 1-phosphate + XAN in the cytosol. Xanthosine:orthophosphate ribosyltransferase (EC 2.4.2.1), encoded by BCPNCO_10610. KEGG R02297; MetaNetX MNXR103349.
- H2O + GMP → Phosphate + Guanosine in the cytosol. Guanosine 5'-monophosphate phosphohydrolase (EC 3.1.3.5), encoded by BCPNCO_02325. KEGG R01227; MetaNetX MNXR100381.
- H2O + dTMP → Phosphate + Thymidine in the cytosol. Thymidylate 5'-phosphohydrolase (EC 3.1.3.5), encoded by BCPNCO_02325. KEGG R01569; MetaNetX MNXR102035.
- H2O + dCMP → Phosphate + Deoxycytidine in the cytosol. 2'-Deoxycytidine 5'-monophosphate phosphohydrolase (EC 3.1.3.5), encoded by BCPNCO_02325. KEGG R01664; MetaNetX MNXR102033.
- H2O + dGMP → Phosphate + Deoxyguanosine in the cytosol. 2'-Deoxyguanosine 5'-monophosphate phosphohydrolase (EC 3.1.3.5), encoded by BCPNCO_02325. KEGG R01968; MetaNetX MNXR102038.
- H2O + dAMP → Phosphate + Deoxyadenosine in the cytosol. 2'-Deoxyadenosine 5'-monophosphate phosphohydrolase (EC 3.1.3.5), encoded by BCPNCO_02325. KEGG R02088; MetaNetX MNXR102036.
- H2O + dUMP → Phosphate + Deoxyuridine in the cytosol. 2'-Deoxyuridine 5'-monophosphate phosphohydrolase (EC 3.1.3.5), encoded by BCPNCO_02325. KEGG R02102; MetaNetX MNXR102028.
- H2O + Nicotinamide ribonucleotide → Phosphate + N-Ribosylnicotinamide in the cytosol. Nicotinamide ribonucleotide phosphohydrolase (EC 3.1.3.5), encoded by BCPNCO_02325. KEGG R02323; MetaNetX MNXR101970.
- Phosphate + N-Ribosylnicotinamide → H+ + Nicotinamide + Ribose 1-phosphate in the cytosol. N-Ribosylnicotinamide:orthophosphate ribosyltransferase (EC 2.4.2.1), encoded by BCPNCO_10610. KEGG R02294; MetaNetX MNXR103048.
- H2O + Nicotinate ribonucleotide → Phosphate + Nicotinate D-ribonucleoside in the cytosol. Nicotinate D-ribonucleotide phosphohydrolase (EC 3.1.3.5), encoded by BCPNCO_02325. KEGG R03346; MetaNetX MNXR102027.
- Phosphate + Nicotinate D-ribonucleoside → H+ + Ribose 1-phosphate + Niacin in the cytosol. Nicotinate D-ribonucleoside:orthophosphate ribosyltransferase (EC 2.4.2.1), encoded by BCPNCO_10610. KEGG R02295; MetaNetX MNXR102011.
- H2O + 5'-Ribonucleotide → Phosphate + H+ + Ribonucleoside in the cytosol. 5'-ribonucleotide phosphohydrolase (EC 3.1.3.5), encoded by BCPNCO_02325. KEGG R07297; MetaNetX MNXR110972.
- H2O + dIMP → Phosphate + Deoxyinosine in the cytosol. 5'-nucleotidase (dIMP) (EC 3.1.3.5), encoded by BCPNCO_02325.
- H2O + NAD + 6-Thioinosine 5'-monophosphate ⇌ H+ + NADH + 6-Thioxanthine 5'-monophosphate in the cytosol. 6-thioinosine 5'-monophosphate:NAD+ oxidoreductase (EC 1.1.1.205, 1.2.1.14), encoded by BCPNCO_13850. KEGG R08240; MetaNetX MNXR95106.